A KEGG organism pathway
Organism: Latilactobacillus parasakei 5-91
Projected from a reference pathway through KEGG orthologs, so not all of it need apply to this organism.
Only part of this genome's gene assignments is listed here.

Reactions:
* 2-Oxoglutarate => Succinyl-CoA. 2-Oxoglutarate + CoA + NAD+ <=> Succinyl-CoA + CO2 + NADH + H+ (R08549, EC 1.2.1.105). Catalysed by dihydrolipoyl dehydrogenase: lpdA (ACPBEH_01015).
* 2-Oxoadipate => Glutaryl-CoA. 2-Oxoadipate + CoA + NAD+ <=> Glutaryl-CoA + CO2 + NADH + H+ (R01933, EC 1.2.1.-). Catalysed by dihydrolipoyl dehydrogenase: lpdA.
* Pyruvate => Acetyl-CoA. Pyruvate + CoA + NAD+ <=> Acetyl-CoA + CO2 + NADH + H+ (R00209, EC 1.2.1.104). Catalysed by dihydrolipoyl dehydrogenase: lpdA.
* 3-Methyl-2-oxobutanoic acid => 2-Methylpropanoyl-CoA. 3-Methyl-2-oxobutanoic acid + CoA + NAD+ <=> 2-Methylpropanoyl-CoA + CO2 + NADH + H+ (R01210, EC 1.2.1.25). Catalysed by dihydrolipoyl dehydrogenase: lpdA.
* (S)-3-Methyl-2-oxopentanoic acid => (S)-2-Methylbutanoyl-CoA. (S)-3-Methyl-2-oxopentanoic acid + CoA + NAD+ <=> (S)-2-Methylbutanoyl-CoA + CO2 + NADH + H+ (R03171, EC 1.2.1.25). Catalysed by dihydrolipoyl dehydrogenase: lpdA.
* 4-Methyl-2-oxopentanoate => 3-Methylbutanoyl-CoA. 4-Methyl-2-oxopentanoate + CoA + NAD+ <=> 3-Methylbutanoyl-CoA + CO2 + NADH + H+ (R01651, EC 1.2.1.25). Catalysed by dihydrolipoyl dehydrogenase: lpdA.

Name of this pathway: 2-Oxocarboxylic acid metabolism - Latilactobacillus parasakei 5-91
KEGG pathway lpae01210
Class: Pathway map

2-Oxocarboxylic acids, also called 2-oxo acids and alpha-keto acids, are the most elementary set of metabolites that includes pyruvate (2-oxopropanoate), 2-oxobutanoate, oxaloacetate (2-oxosuccinate) and 2-oxoglutarate. This diagram illustrates the architecture of chain extension and modification reaction modules for 2-oxocarboxylic acids. The chain extension module RM001 is a tricarboxylic pathway where acetyl-CoA derived carbon is used to extend the chain length by one. The chain modification modules RM002 (including RM032) and RM033, together with a reductive amination step (RC00006 or RC00036), generate basic and branched-chain amino acids, respectively. The modification module RM030 is used in the biosynthesis of glucosinolates, a class of plant secondary metabolites, for conversion to oxime followed by addition of thio-glucose moiety. Furthermore, the chain extension from 2-oxoadipate to 2-oxosuberate is followed by coenzyme B biosynthesis in methonogenic archaea.
